Pathway: Cobalamin transport and metabolism - Pseudomonas fluorescens Pf0-1
KEGG pathway pfo04980
Organism: Pseudomonas fluorescens Pf0-1 (Prokaryotes > Bacteria > other Gammaproteobacteria > Pseudomonas)
Derived from the reference map by orthology, which does not show that the pathway is active here.
Class: Organismal Systems > Digestive system

[Interactions and regulation (reference wiring, genes placed by orthology)]
* Pfl01_4424 [MMAB] activates Cob(II)alamin by binding.

[Genes]
* Pfl01_4424: conserved hypothetical protein [K00798; EC 2.5.1.17]
* Pfl01_3107: 5-Methyltetrahydrofolate--homocysteine methyltransferase [K00548; EC 2.1.1.13]
